One subsystem of AGORA2 Propionibacterium acidifaciens DSM 21887, a genome-scale metabolic model of Propionibacterium acidifaciens DSM 21887, version 2.01: 3 reactions and 3 genes.
Reactions are grouped by the subsystem they have in other AGORA2 strains.

- ATP + D-glycerate => 3-Phospho-D-glycerate + ADP + H+ in the cytoplasm. ATP:(R)-Glycerate 3-Phosphotransferase Ec:2.7.1.31, encoded by K336_RS0112620 or K336_RS0103500.
- Isocitrate + NADP+ <=> oxalatosuccinate(3-) + H+ + NADPH in the cytoplasm. Isocitrate:NADP+ Oxidoreductase (Decarboxylating) Ec:1.1.1.42, encoded by K336_RS0104925.
- oxalatosuccinate(3-) + H+ => 2-Oxoglutarate + CO2 in the cytoplasm. Oxalosuccinate:NADP+ Oxidoreductase (Decarboxylating) Ec:1.1.1.42, encoded by K336_RS0104925.

Subsystem: Unassigned